Purine metabolism in Flavonifractor plautii
Subsystem of KBase model GCF_001688625.2, a genome-scale metabolic model of Flavonifractor plautii. It holds 49 reactions and 42 genes.
The model file names no subsystems; reactions are grouped by the subsystem or pathway that their identifiers have in BiGG, VMH, KEGG or MetaCyc, so a group may be only a fragment of its pathway.

reaction | equation | compartment | EC | gene rule | PMID
ATP:adenylylsulfate 3'-phosphotransferase | ATP + APS <-> ADP + 3-phosphoadenylylsulfate + H+ | cytosol | 2.7.1.25 | A4U99_RS12460 and A4U99_RS03175 | -
ATP:AMP phosphotransferase | ATP + AMP + H+ <-> 2 ADP | cytosol | 2.7.4.3 | A4U99_RS01945 | -
1-(5-Phospho-D-ribosyl)-5-amino-4-imidazolecarboxylate carboxy-lyase | H+ + 5'-Phosphoribosyl-4-carboxy-5-aminoimidazole -> CO2 + AIR | cytosol | 4.1.1.21 | A4U99_RS08600 or A4U99_RS08600 | -
2-(Formamido)-N1-(5-phosphoribosyl)acetamidine cyclo-ligase (ADP-forming) | ATP + 5'-Phosphoribosylformylglycinamidine <-> ADP + Phosphate + H+ + AIR | cytosol | 6.3.3.1 | A4U99_RS11225 and A4U99_RS08585 | -
2'-Deoxyguanosine 5'-monophosphate phosphohydrolase | H2O + dGMP -> Phosphate + Deoxyguanosine | cytosol | 3.1.3.5 | A4U99_RS16820 and A4U99_RS11640 | -
dGTP triphosphohydrolase | H2O + dGTP <-> Deoxyguanosine + Triphosphate | cytosol | 3.1.5.1 | A4U99_RS11415 and A4U99_RS00590 | -
Deoxyguanosine:orthophosphate ribosyltransferase | Phosphate + Deoxyguanosine <-> Guanine + deoxyribose-1-phosphate | cytosol | 2.4.2.1, 2.4.2.4 | A4U99_RS17175 and A4U99_RS18020 | -
guanosine:phosphate alpha-D-ribosyltransferase | Phosphate + Guanosine <-> Guanine + Ribose 1-phosphate | cytosol | 2.4.2.1, 2.4.2.15 | A4U99_RS17175 and A4U99_RS18020 | -
GMP:diphosphate 5-phospho-alpha-D-ribosyltransferase | PRPP + Guanine -> PPi + H+ + GMP | cytosol | 2.4.2.22, 2.4.2.7, 2.4.2.8 | A4U99_RS00885 | -
Guanosine 5'-monophosphate phosphohydrolase | H2O + GMP -> Phosphate + Guanosine | cytosol | 3.1.3.5 | A4U99_RS16820 and A4U99_RS11640 | -
ATP:GMP phosphotransferase | ATP + H+ + GMP <-> ADP + GDP | cytosol | 2.7.4.8 | A4U99_RS09355 | -
Guanine aminohydrolase | H2O + H+ + Guanine -> NH3 + XAN | cytosol | 3.5.4.3 | A4U99_RS15180 and A4U99_RS14435 and A4U99_RS06125 | -
hypoxanthine:NAD+ oxidoreductase | H2O + NAD + HYXN <-> NADH + H+ + XAN | cytosol | 1.17.1.4 | (A4U99_RS00260 and A4U99_RS15190) or A4U99_RS00265 or (A4U99_RS15190 and A4U99_RS00270) | -
xanthine:NAD+ oxidoreductase | H2O + NAD + XAN -> NADH + H+ + Urate | cytosol | 1.1.1.204, 1.17.1.4 | A4U99_RS00260 and A4U99_RS00265 and A4U99_RS15190 and A4U99_RS00270 | -
XMP:pyrophosphate phosphoribosyltransferase | PRPP + XAN -> PPi + H+ + XMP | cytosol | 2.4.2.22, 2.4.2.8 | A4U99_RS00885 or (A4U99_RS00130 and A4U99_RS12925) | -
Xanthosine-5'-phosphate:L-glutamine amido-ligase (AMP-forming) | H2O + ATP + L-Glutamine + XMP -> PPi + AMP + L-Glutamate + 3 H+ + GMP | cytosol | 6.3.5.2 | A4U99_RS07270 | -
Xanthosine 5'-phosphate phosphohydrolase | H2O + XMP -> Phosphate + Xanthosine | cytosol | 3.1.3.5 | A4U99_RS16820 and A4U99_RS11640 | -
Xanthosine:orthophosphate ribosyltransferase | Phosphate + Xanthosine <-> XAN + Ribose 1-phosphate | cytosol | 2.4.2.-, 2.4.2.1 | A4U99_RS17175 and A4U99_RS18020 | -
inosine:phosphate alpha-D-ribosyltransferase | Phosphate + Inosine <-> HYXN + Ribose 1-phosphate | cytosol | 2.4.2.1, 2.4.2.15 | A4U99_RS17175 and A4U99_RS18020 | -
IMP:diphosphate phospho-D-ribosyltransferase | PRPP + HYXN -> PPi + H+ + IMP | cytosol | 2.4.2.8 | A4U99_RS00885 | -
IMP:L-aspartate ligase (GDP-forming) | GTP + L-Aspartate + IMP -> Phosphate + GDP + 2 H+ + Adenylosuccinate | cytosol | 6.3.4.4 | A4U99_RS06295 | -
N6-(1,2-dicarboxyethyl)AMP AMP-lyase (fumarate-forming) | Adenylosuccinate <-> AMP + Fumarate | cytosol | 4.3.2.2 | A4U99_RS09480 | -
1-(5'-Phosphoribosyl)-5-amino-4-(N-succinocarboxamide)-imidazole AMP-lyase | SAICAR <-> H+ + Fumarate + AICAR | cytosol | 4.3.2.2 | A4U99_RS09480 | -
10-Formyltetrahydrofolate:5'-phosphoribosyl-5-amino-4-imidazolecarboxamide formyltransferase | 10-Formyltetrahydrofolate + AICAR <-> Tetrahydrofolate + FAICAR | cytosol | 2.1.2.3 | A4U99_RS08560 | -
10-Formyltetrahydrofolate:5'-phosphoribosylglycinamide formyltransferase | 10-Formyltetrahydrofolate + GAR <-> H+ + Tetrahydrofolate + N-Formyl-GAR | cytosol | 2.1.2.2 | A4U99_RS08580 | -
5'-Phosphoribosylformylglycinamide:L-glutamine amido-ligase (ADP-forming) | H2O + ATP + L-Glutamine + N-Formyl-GAR -> ADP + Phosphate + L-Glutamate + H+ + 5'-Phosphoribosylformylglycinamidine | cytosol | 6.3.5.3 | A4U99_RS17885 | -
IMP 1,2-hydrolase (decyclizing) | H2O + IMP <-> FAICAR | cytosol | 2.1.2.3, 3.5.4.10 | A4U99_RS08560 | -
Inosine 5'-monophosphate phosphohydrolase | H2O + IMP -> Phosphate + Inosine | cytosol | 3.1.3.5, 3.1.3.99 | A4U99_RS16820 and A4U99_RS11640 | -
IMP:NAD+ oxidoreductase | H2O + NAD + IMP <-> NADH + H+ + XMP | cytosol | 1.1.1.205 | A4U99_RS11485 | -
Deoxyinosine:orthophosphate ribosyltransferase | Phosphate + Deoxyinosine <-> HYXN + deoxyribose-1-phosphate | cytosol | 2.4.2.1, 2.4.2.4 | A4U99_RS17175 and A4U99_RS18020 | -
Hypoxanthine:oxygen oxidoreductase | H2O + O2 + HYXN -> H2O2 + XAN | cytosol | 1.17.3.2 | - | -
Deoxyadenosine:orthophosphate ribosyltransferase | Phosphate + Deoxyadenosine <-> Adenine + deoxyribose-1-phosphate | cytosol | 2.4.2.1 | A4U99_RS17175 and A4U99_RS18020 | -
Adenosine:phosphate alpha-D-ribosyltransferase | Phosphate + Adenosine <-> Adenine + Ribose 1-phosphate | cytosol | 2.4.2.1 | A4U99_RS17175 and A4U99_RS18020 | -
2'-Deoxyguanosine 5'-triphosphate:oxydized-thioredoxin 2'-oxidoreductase | GTP + trdrd -> H2O + dGTP + trdox | cytosol | 1.17.4.2 | A4U99_RS03535 and A4U99_RS07095 | -
rxn04457 | 5-Hydroxy-2-oxo-4-ureido-2,5-dihydro-1H-imidazole-5-carboxylate -> CO2 + (R)-Allantoin | cytosol | - | - | -
5-phosphoribosylamine:diphosphate phospho-alpha-D-ribosyltransferase (glutamate-amidating) | H2O + L-Glutamine + PRPP -> PPi + L-Glutamate + H+ + 5-Phosphoribosylamine | cytosol | 2.4.2.14 | A4U99_RS08590 and A4U99_RS11210 | -
5-Phospho-D-ribosylamine:glycine ligase (ADP-forming) | ATP + Glycine + 5-Phosphoribosylamine -> ADP + Phosphate + H+ + GAR | cytosol | 6.3.4.13 | A4U99_RS08550 | -
Adenosine 5'-monophosphate phosphohydrolase | H2O + AMP -> Phosphate + Adenosine | cytosol | 3.1.3.5 | A4U99_RS16820 and A4U99_RS11640 | -
ATP:adenosine 5'-phosphotransferase | ATP + Adenosine -> ADP + AMP + H+ | cytosol | 2.7.1.20, 2.7.1.74 | - | -
ATP:(d)GMP phosphotransferase | ATP + H+ + dGMP <-> ADP + dGDP | cytosol | 2.7.4.12, 2.7.4.8 | A4U99_RS09355 | -
1-(5-Phosphoribosyl)-5-amino-4-carboxyimidazole:L-aspartate ligase (ADP-forming) | ATP + L-Aspartate + 5'-Phosphoribosyl-4-carboxy-5-aminoimidazole -> ADP + Phosphate + H+ + SAICAR | cytosol | 6.3.2.6 | A4U99_RS08595 | -
ADPribose ribophosphohydrolase | H2O + ADPribose -> AMP + 2 H+ + ribose-5-phosphate | cytosol | 3.6.1.-, 3.6.1.13, 3.6.1.21 | A4U99_RS10160 | -
ATP:GTP 3'-diphosphotransferase | ATP + GTP <-> AMP + 2 H+ + Guanosine 5'-triphosphate,3'-diphosphate | cytosol | 2.7.6.5 | A4U99_RS01395 | -
ATP:dAMP phosphotransferase | ATP + H+ + dAMP <-> ADP + dADP | cytosol | 2.7.4.11, 2.7.4.3 | A4U99_RS01945 | -
2',3'-Cyclic AMP 3'-nucleotidohydrolase | H2O + 2',3'-Cyclic AMP -> H+ + 3'-AMP | cytosol | 3.1.4.16 | A4U99_RS02975 and A4U99_RS08400 and A4U99_RS00960 | -
2',3'-Cyclic GMP 3'-nucleotidohydrolase | H2O + 2',3'-Cyclic GMP -> H+ + Gp | cytosol | 3.1.4.16 | A4U99_RS02975 and A4U99_RS08400 and A4U99_RS00960 | -
2'-Deoxyadenosine 5'-monophosphate phosphohydrolase | H2O + dAMP -> Phosphate + Deoxyadenosine | cytosol | 3.1.3.5 | A4U99_RS16820 and A4U99_RS11640 | -
ATP:carbamate phosphotransferase | ATP + CO2 + NH3 <-> ADP + 2 H+ + Carbamoylphosphate | cytosol | 2.7.2.2 | A4U99_RS15210 | -
2'-Deoxyadenosine 5'-triphosphate:oxydized-thioredoxin 2'-oxidoreductase | ATP + trdrd -> H2O + dATP + trdox | cytosol | 1.17.4.2 | A4U99_RS03535 and A4U99_RS07095 | -